Model Exported from COBRA Toolbox (hongzhonglu/yeast_GEM_multi_omics_analysis): Oxidative phosphorylation
Organism: Saccharomyces cerevisiae S288C
11 reactions and 54 genes.

reaction | equation | compartment | EC | gene rule | PMID
ATP synthase | ADP + 3 H+ + phosphate => ATP + 2 H+ + H2O | cytoplasm | - | ATP8 and ATP6 and OLI1 and ATP1 and ATP3 and ATP16 and ATP5 and ATP17 and ATP2 and ATP7 and ATP14 and ATP18 and ATP4 and ATP15 and TIM11 and ATP20 and ATP19 | -
inorganic diphosphatase | diphosphate + H2O => H+ + 2 phosphate | cytoplasm | - | IPP1 | -
NADH dehydrogenase, cytosolic/mitochondrial | H+ + NADH + ubiquinone-6 => NAD + ubiquinol-6 | cytoplasm | - | NDE2 or NDE1 | -
NADH:ubiquinone oxidoreductase | H+ + NADH + ubiquinone-6 => NAD + ubiquinol-6 | cytoplasm | - | NDI1 | -
polyphosphate phosphohydrolase, v | H2O + polyphosphate <=> H+ + 2 phosphate | cytoplasm | - | PPX1 or PPN1 | -
polyphosphate phosphohydrolase, m | H2O + polyphosphate <=> H+ + 2 phosphate | cytoplasm | - | PPX1 or PPN1 | -
polyphosphate phosphohydrolase, n | H2O + polyphosphate <=> H+ + 2 phosphate | cytoplasm | - | PPX1 or PPN1 | -
ferrocytochrome-c:hydrogen-peroxide oxidoreductase | 2 ferrocytochrome c + hydrogen peroxide => 2 ferricytochrome c + 2 H2O | cytoplasm | - | (CYC7 and CCP1) or (CYC1 and CCP1) | -
ubiquinol:ferricytochrome c reductase | 2 ferricytochrome c + 1.266 H+ + ubiquinol-6 => 2 ferrocytochrome c + 2.532 H+ + ubiquinone-6 | cytoplasm | - | (COB and COR1 and QCR7 and RIP1 and CYC7 and QCR6 and QCR9 and QCR10 and QCR8 and CYT1 and QCR2) or (COB and COR1 and QCR7 and RIP1 and QCR6 and QCR9 and QCR10 and QCR8 and CYC1 and CYT1 and QCR2) | -
ferrocytochrome-c:oxygen oxidoreductase | ferrocytochrome c + 1.266 H+ + 0.25 oxygen => ferricytochrome c + 0.633 H+ + 0.5 H2O | cytoplasm | - | (COX1 and COX2 and COX3 and COX9 and CYC7 and COX4 and COX13 and COX6 and COX5B and COX12 and COX8 and COX7) or (COX1 and COX2 and COX3 and COX9 and CYC7 and COX4 and COX13 and COX6 and COX12 and COX8 and COX7 and COX5A) or (COX1 and COX2 and COX3 and COX9 and COX4 and COX13 and COX6 and COX5B and CYC1 and COX12 and COX8 and COX7) or (COX1 and COX2 and COX3 and COX9 and COX4 and COX13 and COX6 and CYC1 and COX12 and COX8 and COX7 and COX5A) or (COX1 and COX2 and COX3 and COX9 and COX23 and COX20 and COX18 and COX16 and COX11 and COX19) | -
thiosulfate:ferricytochrome-c oxidoreductase | 2 ferricytochrome c + 2 thiosulfate <=> 2 ferrocytochrome c + tetrathionate | cytoplasm | - | - | -

Genes: ATP8, ATP6, OLI1, ATP1, ATP3, ATP16, ATP5, ATP17, ATP2, ATP7, ATP14, ATP18, ATP4, ATP15, TIM11, ATP20, ATP19, CYC7, CCP1, CYC1, COX1, COX2, COX3, COX9, COX4, COX13, COX6, COX5B, COX12, COX8, COX7, COX5A, COX23, COX20, COX18, COX16, COX11, COX19, COB, COR1, QCR7, RIP1, QCR6, QCR9, QCR10, QCR8, CYT1, QCR2, IPP1, NDE2, NDE1, NDI1, PPX1, PPN1